One subsystem of AGORA2 Enterococcus faecalis DAPTO 512, a genome-scale metabolic model of Enterococcus faecalis DAPTO 512, version 2.01: 8 reactions and 13 genes.

reaction | equation | compartment | EC | gene rule | PMID
2-Hydroxybutyrate:NAD+ Oxidoreductase | 2-Hydroxybutyrate + NAD+ ⇌ 2-Oxobutanoate + H+ + NADH | cytosol | 1.1.1.27 | HMPREF9492_RS04980 or WP_002358635.1 or WP_002356251.1 or HMPREF9492_RS17700 | -
2-Oxobutanoate formate lyase | 2-Oxobutanoate + CoA → Formate + Propanoyl-CoA | cytosol | 2.3.1.54 | HMPREF9492_RS12915 | -
Phosphate acetyltransferase | phosphate + Propanoyl-CoA → CoA + Propanoyl phosphate | cytosol | 2.3.1.8 | WP_002355836.1 or HMPREF9492_RS09845 | -
Propionate kinase | ADP + Propanoyl phosphate ⇌ ATP + Propionate | cytosol | 2.7.2.1 | HMPREF9492_RS16395 or WP_002357064.1 | -
S 2 Methyl 3 oxopropanoyl CoA pyruvate carboxyltransferase | (S)-methylmalonyl-CoA(5-) + Pyruvate ⇌ Oxaloacetate + Propanoyl-CoA | cytosol | - | HMPREF9492_RS13415 or WP_002357411.1 | -
Malonyl CoA pyruvate carboxytransferase | Malonyl-CoA + Pyruvate ⇌ Acetyl-CoA + Oxaloacetate | cytosol | - | HMPREF9492_RS13415 or WP_002357411.1 | -
Acetoacetyl Coenzyme A:Acetate Coa-Transferase | Acetoacetate + ATP + CoA → Acetoacetyl-CoA + AMP + Diphosphate | cytosol | 6.2.1.16 | HMPREF9492_RS15575 and unknown gene | -
ATP:branched-chain-fatty-acid 1-phosphotransferase | ATP + H+ + Isobutyrate, 2-Methylpropanoate ⇌ 2-Methylpropanoyl phosphate + ADP | cytosol | - | WP_002389838.1 | -

Subsystem: Propanoate metabolism